Aminoacyl-tRNA biosynthesis - Methanosarcina sp. MTP4
KEGG pathway metm00970
Organism: Methanosarcina sp. MTP4 (Prokaryotes > Archaea > Methanobacteriota > Methanosarcina)
Derived from the reference map by orthology, which does not show that the pathway is active here.
Class: Genetic Information Processing > Translation

Reactions:
  L-Tyrosine => L-Tyrosyl-tRNA(Tyr). ATP + L-Tyrosine + tRNA(Tyr) <=> AMP + Diphosphate + L-Tyrosyl-tRNA(Tyr) (R02918, EC 6.1.1.1). Catalysed by tyrosyl-tRNA synthetase: MSMTP_2625.
  L-Alanine => L-Alanyl-tRNA. ATP + L-Alanine + tRNA(Ala) <=> AMP + Diphosphate + L-Alanyl-tRNA (R03038, EC 6.1.1.7). Catalysed by alanyl-tRNA synthetase: MSMTP_3088.
  L-Arginine => L-Arginyl-tRNA(Arg). ATP + L-Arginine + tRNA(Arg) <=> AMP + Diphosphate + L-Arginyl-tRNA(Arg) (R03646, EC 6.1.1.19). Catalysed by arginyl-tRNA synthetase: MSMTP_3211.
  L-Aspartate => L-Aspartyl-tRNA(Asn). ATP + L-Aspartate + tRNA(Asn) <=> AMP + Diphosphate + L-Aspartyl-tRNA(Asn) (R03647, EC 6.1.1.23). Catalysed by nondiscriminating aspartyl-tRNA synthetase: MSMTP_1255.
  L-Asparaginyl-tRNA(Asn) => L-Aspartyl-tRNA(Asn). L-Asparaginyl-tRNA(Asn) + L-Glutamate + Orthophosphate + ADP <=> L-Aspartyl-tRNA(Asn) + L-Glutamine + ATP + H2O (R04212, EC 6.3.5.6). Catalysed by aspartyl-tRNA(Asn)/glutamyl-tRNA(Gln) amidotransferase subunit A: MSMTP_0118; aspartyl-tRNA(Asn)/glutamyl-tRNA(Gln) amidotransferase subunit B: MSMTP_0117; aspartyl-tRNA(Asn)/glutamyl-tRNA(Gln) amidotransferase subunit C: MSMTP_0119.
  L-Cysteine => L-Cysteinyl-tRNA(Cys). ATP + L-Cysteine + tRNA(Cys) <=> AMP + Diphosphate + L-Cysteinyl-tRNA(Cys) (R03650, EC 6.1.1.16). Catalysed by cysteinyl-tRNA synthetase: MSMTP_2682.
  Glutaminyl-tRNA => L-Glutamyl-tRNA(Gln). Glutaminyl-tRNA + L-Glutamate + Orthophosphate + ADP <=> L-Glutamyl-tRNA(Gln) + L-Glutamine + ATP + H2O (R03905, EC 6.3.5.7). Catalysed by aspartyl-tRNA(Asn)/glutamyl-tRNA(Gln) amidotransferase subunit A: MSMTP_0118; aspartyl-tRNA(Asn)/glutamyl-tRNA(Gln) amidotransferase subunit B: MSMTP_0117; aspartyl-tRNA(Asn)/glutamyl-tRNA(Gln) amidotransferase subunit C: MSMTP_0119; glutamyl-tRNA(Gln) amidotransferase subunit E: MSMTP_1457; glutamyl-tRNA(Gln) amidotransferase subunit D: MSMTP_0798.
  Glycine => Glycyl-tRNA(Gly). ATP + Glycine + tRNA(Gly) <=> AMP + Diphosphate + Glycyl-tRNA(Gly) (R03654, EC 6.1.1.14). Catalysed by glycyl-tRNA synthetase: MSMTP_3168.
  L-Histidine => L-Histidyl-tRNA(His). ATP + L-Histidine + tRNA(His) <=> AMP + Diphosphate + L-Histidyl-tRNA(His) (R03655, EC 6.1.1.21). Catalysed by histidyl-tRNA synthetase: MSMTP_2539.
  L-Isoleucine => L-Isoleucyl-tRNA(Ile). ATP + L-Isoleucine + tRNA(Ile) <=> AMP + Diphosphate + L-Isoleucyl-tRNA(Ile) (R03656, EC 6.1.1.5). Catalysed by isoleucyl-tRNA synthetase: MSMTP_1875.
  L-Leucine => L-Leucyl-tRNA. ATP + L-Leucine + tRNA(Leu) <=> AMP + Diphosphate + L-Leucyl-tRNA (R03657, EC 6.1.1.4). Catalysed by leucyl-tRNA synthetase: MSMTP_1039.
  L-Lysine => L-Lysyl-tRNA. ATP + L-Lysine + tRNA(Lys) <=> AMP + Diphosphate + L-Lysyl-tRNA (R03658, EC 6.1.1.6). Catalysed by lysyl-tRNA synthetase, class I: MSMTP_2905.
  L-Methionine => L-Methionyl-tRNA. ATP + L-Methionine + tRNA(Met) <=> AMP + Diphosphate + L-Methionyl-tRNA (R03659, EC 6.1.1.10). Catalysed by methionyl-tRNA synthetase: MSMTP_0485.
  L-Phenylalanine => L-Phenylalanyl-tRNA(Phe). ATP + L-Phenylalanine + tRNA(Phe) <=> AMP + Diphosphate + L-Phenylalanyl-tRNA(Phe) (R03660, EC 6.1.1.20). Catalysed by phenylalanyl-tRNA synthetase alpha chain: MSMTP_3100; phenylalanyl-tRNA synthetase beta chain: MSMTP_1397.
  L-Proline => L-Prolyl-tRNA(Pro). ATP + L-Proline + tRNA(Pro) <=> AMP + Diphosphate + L-Prolyl-tRNA(Pro) (R03661, EC 6.1.1.15). Catalysed by prolyl-tRNA synthetase: MSMTP_0661.
  L-Serine => L-Seryl-tRNA(Ser). ATP + L-Serine + tRNA(Ser) <=> AMP + Diphosphate + L-Seryl-tRNA(Ser) (R03662, EC 6.1.1.11). Catalysed by seryl-tRNA synthetase: MSMTP_1131.
  L-Threonine => L-Threonyl-tRNA(Thr). ATP + L-Threonine + tRNA(Thr) <=> AMP + Diphosphate + L-Threonyl-tRNA(Thr) (R03663, EC 6.1.1.3). Catalysed by threonyl-tRNA synthetase: MSMTP_1513.
  L-Tryptophan => L-Tryptophanyl-tRNA(Trp). ATP + L-Tryptophan + tRNA(Trp) <=> AMP + Diphosphate + L-Tryptophanyl-tRNA(Trp) (R03664, EC 6.1.1.2). Catalysed by tryptophanyl-tRNA synthetase: MSMTP_3099.
  L-Valine => L-Valyl-tRNA(Val). ATP + L-Valine + tRNA(Val) <=> AMP + Diphosphate + L-Valyl-tRNA(Val) (R03665, EC 6.1.1.9). Catalysed by valyl-tRNA synthetase: MSMTP_2258.
  L-Aspartate => L-Aspartyl-tRNA(Asp). tRNA(Asp) + L-Aspartate + ATP <=> L-Aspartyl-tRNA(Asp) + Diphosphate + AMP (R05577, EC 6.1.1.23). Catalysed by nondiscriminating aspartyl-tRNA synthetase: MSMTP_1255.
  L-Glutamate => L-Glutamyl-tRNA(Glu). tRNA(Glu) + L-Glutamate + ATP <=> L-Glutamyl-tRNA(Glu) + Diphosphate + AMP (R05578, EC 6.1.1.17). Catalysed by glutamyl-tRNA synthetase: MSMTP_2878.
  L-Serine => L-Seryl-tRNA(Sec). ATP + L-Serine + tRNA(Sec) <=> AMP + Diphosphate + L-Seryl-tRNA(Sec) (R08218, EC 6.1.1.11). Catalysed by seryl-tRNA synthetase: MSMTP_1131.
  O-Phospho-L-serine => O-Phosphoseryl-tRNA(Cys). O-Phospho-L-serine + tRNA(Cys) + ATP <=> O-Phosphoseryl-tRNA(Cys) + Diphosphate + AMP (R08576, EC 6.1.1.27). Catalysed by O-phosphoseryl-tRNA synthetase: MSMTP_3173.
  O-Phosphoseryl-tRNA(Cys) => L-Cysteinyl-tRNA(Cys). O-Phosphoseryl-tRNA(Cys) + Hydrogen sulfide <=> L-Cysteinyl-tRNA(Cys) + Orthophosphate (R08577, EC 2.5.1.73). Catalysed by Sep-tRNA:Cys-tRNA synthetase: MSMTP_2705.
  L-Pyrrolysine => L-Pyrrolysyl-tRNA(Pyl). ATP + L-Pyrrolysine + tRNA(Pyl) <=> AMP + Diphosphate + L-Pyrrolysyl-tRNA(Pyl) (R08578, EC 6.1.1.26). Catalysed by pyrrolysyl-tRNA synthetase: MSMTP_3119.

Other genes on the map:
  MSMTP_3296: tRNA-Ala [K14218]
  MSMTP_3252: tRNA-Ala [K14218]
  MSMTP_3273: tRNA-Ala [K14218]
  MSMTP_3261: tRNA-Arg [K14219]
  MSMTP_3262: tRNA-Arg [K14219]
  MSMTP_3271: tRNA-Arg [K14219]
  MSMTP_3290: tRNA-Arg [K14219]
  MSMTP_3259: tRNA-Arg [K14219]
  MSMTP_3268: tRNA-Asn [K14220]
  MSMTP_3270: tRNA-Asn [K14220]
  MSMTP_3313: tRNA-Asp [K14221]
  MSMTP_3256: tRNA-Cys [K14222]
  MSMTP_3255: tRNA-Cys [K14222]
  MSMTP_3260: tRNA-Gln [K14223]
  MSMTP_3287: tRNA-Gln [K14223]
  MSMTP_3292: tRNA-Glu [K14224]
  MSMTP_3293: tRNA-Glu [K14224]
  MSMTP_3264: tRNA-Glu [K14224]
  MSMTP_3266: tRNA-Gly [K14225]
  MSMTP_3276: tRNA-Gly [K14225]
  MSMTP_3281: tRNA-Gly [K14225]
  MSMTP_3284: tRNA-Gly [K14225]
  MSMTP_3304: tRNA-Gly [K14225]
  MSMTP_3275: tRNA-His [K14226]
  MSMTP_3294: tRNA-Ile [K14227]
  MSMTP_3295: tRNA-Ile [K14227]
  MSMTP_3265: tRNA-Leu [K14228]
  MSMTP_3280: tRNA-Leu [K14228]
  MSMTP_3297: tRNA-Leu [K14228]
  MSMTP_3298: tRNA-Leu [K14228]
  MSMTP_3289: tRNA-Leu [K14228]
  MSMTP_3288: tRNA-Leu [K14228]
  MSMTP_3314: tRNA-Lys [K14229]
  MSMTP_3272: tRNA-Lys [K14229]
  MSMTP_3257: tRNA-Met [K14230]
  MSMTP_3258: tRNA-Met [K14230]
  MSMTP_3269: tRNA-Met [K14230]
  MSMTP_3303: tRNA-Met [K14230]
  MSMTP_3282: tRNA-Phe [K14231]
  MSMTP_3285: tRNA-Phe [K14231]
  MSMTP_3305: pseudogene [K14232]
  MSMTP_3309: tRNA-Pro [K14232]
  MSMTP_3310: tRNA-Pro [K14232]
  MSMTP_3263: tRNA-Ser [K14233]
  MSMTP_3299: tRNA-Ser [K14233]
  MSMTP_3291: tRNA-Ser [K14233]
  MSMTP_3306: tRNA-Ser [K14233]
  MSMTP_3267: tRNA-Thr [K14234]
  MSMTP_3308: tRNA-Thr [K14234]
  MSMTP_3311: tRNA-Thr [K14234]
  MSMTP_3312: tRNA-Tyr [K14236]
  MSMTP_3283: tRNA-Val [K14237]
  MSMTP_3286: tRNA-Val [K14237]
  MSMTP_3307: tRNA-Val [K14237]
  MSMTP_3274: tRNA-Val [K14237]
